KBase model GCF_000737535.1: Transport, Inner Membrane
Organism: Synechococcus sp. KORDI-100
5 reactions and 4 genes.
The model file names no subsystems; reactions are grouped by the subsystem or pathway that their identifiers have in BiGG, VMH, KEGG or MetaCyc, so a group may be only a fragment of its pathway.

1. ATP phosphohydrolase (disaccharide-importing), EC 3.6.3.18
   H2O [cytosol] + ATP [cytosol] + Amylotriose [extracellular space] => ADP [cytosol] + Phosphate [cytosol] + H+ [cytosol] + Amylotriose [cytosol]
   Genes: KR100_RS08355 and KR100_RS08365 and KR100_RS08360

2. ATP phosphohydrolase (polar-amino-acid-importing), EC 3.6.3.21
   H2O [cytosol] + ATP [cytosol] + L-Aspartate [extracellular space] => ADP [cytosol] + Phosphate [cytosol] + L-Aspartate [cytosol] + H+ [cytosol]
   Genes: KR100_RS06180

3. Maltose-ABC transport, EC 3.6.3.18, 3.6.3.19, 3.A.1.1.-
   H2O [cytosol] + ATP [cytosol] + Maltose [extracellular space] => ADP [cytosol] + Phosphate [cytosol] + H+ [cytosol] + Maltose [cytosol]
   Genes: KR100_RS08365 or (KR100_RS08355 and KR100_RS08360)

4. ATP phosphohydrolase (polar-amino-acid-importing), EC 3.6.3.21
   H2O [cytosol] + ATP [cytosol] + L-Glutamate [extracellular space] => ADP [cytosol] + Phosphate [cytosol] + L-Glutamate [cytosol] + H+ [cytosol]
   Genes: KR100_RS06180

5. maltohexaose transport via ABC system
   H2O [cytosol] + ATP [cytosol] + Maltohexaose [extracellular space] => ADP [cytosol] + Phosphate [cytosol] + H+ [cytosol] + Maltohexaose [cytosol]
   Genes: KR100_RS08355 or KR100_RS08360 or KR100_RS08365

Genes: KR100_RS08355, KR100_RS08365, KR100_RS08360, KR100_RS06180